LPL_RA7 (Devlin-Moyer/macaw): purine deoxyribonucleosides salvage
Organism: Lactiplantibacillus plantarum WCFS1
4 reactions and 4 genes.

- ATP + 2'-deoxyadenosine -> ADP + dAMP + H+ in the system. 2'-deoxyadenosine kinase;2'-deoxyadenosine kinase (ATP) (EC 2.7.1.74, 2.7.1.76, 2.7.1.145), encoded by lp_1011 or lp_1329.
- ATP + dGMP -> ADP + dGDP in the system. dGMP kinase;deoxyguanylate kinase (EC 2.7.4.13, 2.7.4.12), encoded by lp_1612.
- ATP + dGDP -> ADP + dGTP in the system. dGDP kinase (EC 2.7.4.6), encoded by lp_0242.
- ATP + dADP -> ADP + dATP in the system. dADP kinase (EC 2.7.4.6), encoded by lp_0242.